Terpenoid backbone biosynthesis in an organism or community that the file does not name
Subsystem of ATLASmodel_new (apachecolab/GEM-Generation-Pipeline), a genome-scale metabolic model of an organism or community that the file does not name. It holds 21 reactions.
The model file names no subsystems; reactions are grouped by the subsystem or pathway that their identifiers have in BiGG, VMH, KEGG or MetaCyc, so a group may be only a fragment of its pathway.

reaction | equation | compartment | EC | gene rule | PMID
R1130 | NADPH + H+ + 2-trans,6-trans-Farnesal <=> NADP+|NADP|Nicotinamideadenine dinucleotide phosphate|beta-Nicotinamideadenine dinucleotide phosphate|TPN|Triphosphopyridinenucleotide| + (2E,6E)-Farnesol | several | - | - | -
R127692 | H2O + trans,trans-Farnesyl diphosphate <=> Diphosphate + (2E,6E)-Farnesol | several | - | - | -
R21619 | NADH|DPNH|Reducednicotinamide adenine dinucleotide| + H+ + 1-Hydroxy-2-methyl-2-butenyl 4-diphosphate <=> H2O + NAD+|NAD|Nicotinamideadenine dinucleotide|DPN|Diphosphopyridinenucleotide|Nadide| + Isopentenyl diphosphate | several | - | - | -
R45992 | Isopentenyl diphosphate + Dimethylallyl diphosphate <=> Diphosphate + Geranyl diphosphate | several | - | - | -
R45993 | Isopentenyl diphosphate + Geranyl diphosphate <=> Diphosphate + trans,trans-Farnesyl diphosphate | several | - | - | -
R45995 | Isopentenyl diphosphate + trans,trans-Farnesyl diphosphate <=> Diphosphate + Geranylgeranyl diphosphate | several | - | - | -
R60918 | CTP + trans,trans-Farnesyl phosphate <=> CDP + trans,trans-Farnesyl diphosphate | several | - | - | -
R137651 | Isopentenyl diphosphate + Geranyl diphosphate <=> Diphosphate + 2-cis,6-trans-Farnesyl diphosphate | several | - | - | -
R60478 | ADP + Isopentenyl diphosphate <=> ATP + Isopentenyl phosphate | several | - | - | -
R131836 | ATP + (R)-5-Phosphomevalonate <=> ADP + Orthophosphate + CO2 + Isopentenyl phosphate | several | - | - | -
R131839 | ATP + (R)-5-Diphosphomevalonate <=> ADP + Orthophosphate + CO2 + Isopentenyl diphosphate | several | - | - | -
R133469 | Dimethylallyl diphosphate <=> Isopentenyl diphosphate | several | - | - | -
R21930 | NADH|DPNH|Reducednicotinamide adenine dinucleotide| + H+ + 1-Hydroxy-2-methyl-2-butenyl 4-diphosphate <=> H2O + NAD+|NAD|Nicotinamideadenine dinucleotide|DPN|Diphosphopyridinenucleotide|Nadide| + Dimethylallyl diphosphate | several | - | - | -
R133052 | Dimethylallyl diphosphate <=> Diphosphate + Isoprene | several | - | - | -
R60102 | ATP + (R)-Mevalonate <=> ADP + (R)-5-Phosphomevalonate | several | - | - | -
R60555 | ADP + (R)-5-Diphosphomevalonate <=> ATP + (R)-5-Phosphomevalonate | several | - | - | -
R60283 | ATP + 4-(Cytidine 5'-diphospho)-2-C-methyl-D-erythritol <=> ADP + 2-Phospho-4-(cytidine 5'-diphospho)-2-C-methyl-D-erythritol | several | - | - | -
R133371 | CMP + 2-C-Methyl-D-erythritol 2,4-cyclodiphosphate <=> 2-Phospho-4-(cytidine 5'-diphospho)-2-C-methyl-D-erythritol | several | - | - | -
R62334 | Diphosphate + 4-(Cytidine 5'-diphospho)-2-C-methyl-D-erythritol <=> CTP + 2-C-Methyl-D-erythritol 4-phosphate | several | - | - | -
R25752 | S-Adenosyl-L-methionine|S-Adenosylmethionine|AdoMet|SAM| + Protein C-terminal S-farnesyl-L-cysteine <=> S-Adenosyl-L-homocysteine|S-Adenosylhomocysteine| + Protein C-terminal S-farnesyl-L-cysteine methyl ester | several | - | - | -
R126939 | H2O + Protein C-terminal S-farnesyl-L-cysteine methyl ester <=> Methanol + Protein C-terminal S-farnesyl-L-cysteine | several | - | - | -